Lysine biosynthesis in Lactobacillus amylolyticus DSM 11664
Subsystem of Lactobacillus amylolyticus DSM 11664 (Tjmoutinho/Lactobacillus), a genome-scale metabolic model of Lactobacillus amylolyticus DSM 11664. It holds 7 reactions and 4 genes.
The model file names no subsystems; reactions are grouped by the subsystem or pathway that their identifiers have in BiGG, VMH, KEGG or MetaCyc, so a group may be only a fragment of its pathway.

reaction | equation | compartment | EC | gene rule | PMID
N6-Acetyl-LL-2,6-diaminoheptanedioate amidohydrolase | H2O + N-acetyl-LL-2,6-diaminopimelate <-> Acetate + LL-2,6-Diaminopimelate | cytosol | 3.5.1.47 | 585524_._9_._peg_._1439 | -
LL-2,6-Diaminoheptanedioate 2-epimerase | LL-2,6-Diaminopimelate <-> meso-2,6-Diaminopimelate | cytosol | 5.1.1.7 | 585524_._9_._peg_._1444 | -
meso-2,6-diaminoheptanedioate carboxy-lyase (L-lysine-forming) | H+ + meso-2,6-Diaminopimelate -> CO2 + L-Lysine | cytosol | 4.1.1.20 | 585524_._9_._peg_._1441 | -
UDP-N-acetylmuramoyl-L-alanyl-D-glutamate:(L)-meso-2,6-diaminoheptanedioate gamma-ligase (ADP-forming) | ATP + meso-2,6-Diaminopimelate + UDP-N-acetylmuramoyl-L-alanyl-D-glutamate -> ADP + Phosphate + H+ + UDP-N-acetylmuramoyl-L-alanyl-D-gamma-glutamyl-meso-2-6-diaminopimelate | cytosol | 6.3.2.13 | - | -
UDP-N-acetylmuramoyl-L-alanyl-D-glutamyl-meso-2,6-diaminoheptanedioate:D-alanyl-D-alanine ligase(ADP-forming) | ATP + Ala-Ala + UDP-N-acetylmuramoyl-L-alanyl-D-gamma-glutamyl-meso-2-6-diaminopimelate -> ADP + Phosphate + H+ + UDP-N-acetylmuramoyl-L-alanyl-D-glutamyl-6-carboxy-L-lysyl-D-alanyl- D-alanine | cytosol | 6.3.2.10, 6.3.2.15 | - | -
rxn03012 | L-2-Amino-6-oxopimelate -> H2O + H+ + tetrahydrodipicolinate | cytosol | 3.5.99.- | - | -
Acetyl-CoA:L-2,3,4,5-tetrahydrodipicolinate N2-acetyltransferase | H2O + Acetyl-CoA + tetrahydrodipicolinate <-> CoA + L-2-Acetamido-6-oxopimelate | cytosol | 2.3.1.89 | 585524_._9_._peg_._1440 | -